nies144 (asaldivar93/haematococcus_lacustris): G_Cysteine metabolism
Organism: an organism or community that the file does not name
4 reactions and 6 genes.

1. cysteine synthase (CYSS), EC 2.5.1.47, 2.5.1.65
   O-Acetyl-L-serine + Hydrogen sulfide -> Acetate + L-Cysteine  (chloroplast)
   Genes: GFH05936.1 or GFH16927.1 or GFH22408.1
   Rhea 14829; MetaNetX MNXR97007

2. cysteine dioxygenase (CYSDO), EC 1.13.11.20
   L-Cysteine + O2 -> 3-Sulfino-L-alanine + H+  (chloroplast)
   Genes: GFH12487.1 or GFH28669.1
   Rhea 20441; MetaNetX MNXR96993

3. cysteine synthase, thioredoxin (CYSS_trdrd), EC 2.5.1.47, 2.5.1.49, 4.2.99.8
   O-Acetyl-L-serine + Reduced thioredoxin + Thiosulfate -> Acetate + L-Cysteine + H+ + HSO3 + Oxidized thioredoxin  (chloroplast)
   Genes: GFH22408.1 or GFH16927.1

4. cysteine---tRNA ligase (CYSTL)
   ATP + L-Cysteine + tRNA(Cys) -> AMP + L-Cysteinyl-tRNA(Cys) + Diphosphate  (cytoplasm)
   Genes: GFH15847.1
   Rhea 13965; MetaNetX MNXR96469

Genes: GFH12487.1, GFH28669.1, GFH05936.1, GFH16927.1, GFH22408.1, GFH15847.1